xyloglucan degradation II (exoglucanase) in Streptomyces coelicolor A3(2)
Subsystem of scoGEM, a genome-scale metabolic model of Streptomyces coelicolor A3(2). It holds 4 reactions and 2 genes.
The model file names no subsystems; reactions are grouped by the subsystem or pathway that their identifiers have in BiGG, VMH, KEGG or MetaCyc, so a group may be only a fragment of its pathway.

reaction | equation | compartment | EC | gene rule | PMID
isoprimeverose alpha-xylosidase | H2O + isoprimeverose => D-Glucose + D-Xylose | cytoplasm | 3.2.1.177 | SCO1055 | -
XXLG xyloglucan oligosaccharide beta-galactosidase | H2O + XXLGxyloglucanoligosaccharide => XXXGxyloglucanoligosaccharide + D-Galactose | cytoplasm | 3.2.1.23 | SCO2430 | -
XLLG xyloglucan oligosaccharide beta-galactosidase | 2 H2O + XLLGxyloglucanoligosaccharide => XXXGxyloglucanoligosaccharide + 2 D-Galactose | cytoplasm | 3.2.1.23 | SCO2430 | -
XLXG xyloglucan oligosaccharide beta-galactosidase | H2O + XLXGxyloglucanoligosaccharide => XXXGxyloglucanoligosaccharide + D-Galactose | cytoplasm | 3.2.1.23 | SCO2430 | -